AGORA 1.03 Aeromonas hydrophila subsp. hydrophila ATCC 7966: Methionine and cysteine metabolism
Organism: Aeromonas hydrophila subsp. hydrophila ATCC 7966
24 reactions and 27 genes.

1. O-acetylhomoserine (thiol)-lyase, EC 2.5.1.49
   O-Acetyl-L-homoserine + Hydrogen sulfide => acetate + H+ + L-homocysteine  (cytosol)
   Genes: 380703.5.peg.480

2. O-Acetyl-L-homoserine acetate-lyase
   O-Acetyl-L-homoserine + Reduced thioredoxin + thiosulfate(2-) <=> acetate + H+ + L-homocysteine + Sulfite + Oxidized thioredoxin  (cytosol)
   Genes: 380703.5.peg.480

3. cysteine synthase (Thiosulfate)
   O-Acetyl-L-serine + Reduced thioredoxin + thiosulfate(2-) <=> acetate + L-cysteine + H+ + Sulfite + Oxidized thioredoxin  (cytosol)
   Genes: 380703.5.peg.1444 or 380703.5.peg.2901

4. O-Acetyl-L-homoserine succinate-lyase (adding cysteine), EC 2.5.1.48
   O-Acetyl-L-homoserine + L-cysteine => acetate + L-cystathionine + H+  (cytosol)
   Genes: 380703.5.peg.563

5. cystathionine b-lyase, EC 4.4.1.8
   L-cystathionine + H2O => L-homocysteine + Ammonium + pyruvate  (cytosol)
   Genes: 380703.5.peg.1370 or 380703.5.peg.2970

6. Adenosylhomocysteinase
   S-Adenosyl-L-homocysteine + H2O <=> Adenosine + L-homocysteine  (cytosol)
   Genes: g.26547.CDS.1140 or (g.26547.CDS.3684 or g.26547.CDS.2728 or g.26547.CDS.132)

7. homocysteine S-methyltransferase, EC 2.1.1, 2.1.1.10
   S-Adenosyl-L-methionine + L-homocysteine => S-Adenosyl-L-homocysteine + H+ + L-methionine  (cytosol)
   Genes: 380703.5.peg.2685

8. Methyltransferase
   5 Methyltetrahydropteroyltri L glutamate + S-Adenosyl-L-homocysteine + H+ <=> S-Adenosyl-L-methionine + Tetrahydropteroyltri L glutamate  (cytosol)
   Genes: g.26547.CDS.1396

9. S-adenosylhomocysteine nucleosidase reversible, EC 3.2.2.9
   S-Adenosyl-L-homocysteine + H2O <=> Adenine + S-Ribosyl-L-homocysteine  (cytosol)
   Genes: g.26547.CDS.1170 and g.26547.CDS.1170

10. S-ribosylhomocysteine cleavage enzyme, EC 4.4.1.21
   S-Ribosyl-L-homocysteine => 4,5-dihydroxy-2,3-pentanedione + L-homocysteine  (cytosol)
   Genes: g.26547.CDS.807

11. Homocysteine Methyltransferase, EC 2.1.1.10
   L-homocysteine + S-Methyl-L-methionine => H+ + 2 L-methionine  (cytosol)
   Genes: g.26547.CDS.2948

12. Methionine Adenosyltransferase, EC 2.5.1.6
   ATP + H2O + L-methionine => S-Adenosyl-L-methionine + phosphate + Diphosphate  (cytosol)
   Genes: g.26547.CDS.2742

13. Methionine Synthase, EC 2.1.1.13
   5-Methyltetrahydrofolate + L-homocysteine => H+ + L-methionine + 5,6,7,8-Tetrahydrofolate  (cytosol)
   Genes: 380703.5.peg.406

14. 5 methyltetrahydropteroyltriglutamate homocysteine S methyltransferase
   5 Methyltetrahydropteroyltri L glutamate + L-homocysteine => L-methionine + Tetrahydropteroyltri L glutamate  (cytosol)
   Genes: 380703.5.peg.1882

15. O-succinylhomoserine lyase reversible
   L-cysteine + O-Succinyl-L-homoserine <=> L-cystathionine + H+ + Succinate  (cytosol)
   Genes: 380703.5.peg.563

16. O-succinylhomoserine lyase (elimination), reversible, EC 2.5.1.48, 4.2.99.9, 4.3.1
   H2O + O-Succinyl-L-homoserine <=> 2-Oxobutanoate + H+ + Ammonium + Succinate  (cytosol)
   Genes: g.26547.CDS.841

17. sulfite reductase (NADPH2), EC 1.8.1.2
   3 H2O + Hydrogen sulfide + 3 NADP+ <=> 5 H+ + 3 NADPH + Sulfite  (cytosol)
   Genes: g.26547.CDS.3406 and g.26547.CDS.3018

18. homoserine O-succinyltransferase, EC 2.3.1.46
   L-homoserine + Succinyl-CoA => CoA + O-Succinyl-L-homoserine  (cytosol)
   Genes: 380703.5.peg.463

19. O-succinylhomoserine lyase (H2S), irreversible, EC 2.5.1.-, 2.5.1.48
   Hydrogen sulfide + O-Succinyl-L-homoserine => H+ + L-homocysteine + Succinate  (cytosol)
   Genes: 380703.5.peg.563

20. 3-Mercaptopyruvate Sulfurtransferase, EC 2.8.1.2
   hydrogen cyanide + 3-mercaptopyruvate => H+ + pyruvate + thiocyanate  (cytosol)
   Genes: g.26547.CDS.1094

21. RE3009C
   Phosphoadenosine phosphosulfate + Reduced thioredoxin => 2 H+ + adenosine 3,5-bismonophosphate(4-) + Sulfite + Oxidized thioredoxin  (cytosol)
   Genes: unknown gene and g.26547.CDS.3254

22. Serine acetyltransferase (EC 2.3.1.30)
   Acetyl-CoA + L-serine => O-Acetyl-L-serine + CoA  (cytosol)
   Genes: 380703.5.peg.177

23. cysteine synthase, EC 2.5.1.47, 2.5.1.65
   O-Acetyl-L-serine + Hydrogen sulfide => acetate + L-cysteine + H+  (cytosol)
   Genes: 380703.5.peg.1444 or 380703.5.peg.2901

24. L-Serine Ammonia-Lyase Ec:4.3.1.17
   L-serine => Ammonium + pyruvate  (cytosol)
   Genes: (g.26547.CDS.2005 or g.26547.CDS.2923) and (g.26547.CDS.2923 or g.26547.CDS.2005)